One subsystem of Gut microbiome atlas model msp_0630, a genome-scale metabolic model of [Eubacterium] sp. CAG:161 (metagenomic species pangenome msp_0630): 22 reactions.
The model file names no subsystems; reactions are grouped by the subsystem or pathway that their identifiers have in BiGG, VMH, KEGG or MetaCyc, so a group may be only a fragment of its pathway.

1. L-Arginine carboxy-lyase, EC 4.1.1.19
   L-Arginine + H+ → CO2 + Agmatine  (cytosol)

2. Agmatine amidinohydrolase, EC 3.5.3.11
   H2O + Agmatine → Urea + Putrescine  (cytosol)

3. Urea:carbon-dioxide ligase (ADP-forming), EC 6.3.4.6
   ATP + Urea + H2CO3 → ADP + Phosphate + H+ + Allophanate  (cytosol)

4. Acetyl-CoA:alkane-alpha,omega-diamine N-acetyltransferase, EC 2.3.1.57
   Acetyl-CoA + Putrescine → CoA + H+ + N-Acetylputrescine  (cytosol)

5. N2-Acetyl-L-ornithine amidohydrolase, EC 3.5.1.14, 3.5.1.16
   H2O + N-Acetylornithine → Acetate + Ornithine  (cytosol)

6. L-Ornithine carboxy-lyase, EC 4.1.1.17
   Ornithine + H+ → CO2 + Putrescine  (cytosol)

7. L-Ornithine ammonia-lyase(cyclizing), EC 4.3.1.12
   Ornithine → NH3 + H+ + L-Proline  (cytosol)

8. L-Proline:NAD+ 5-oxidoreductase, EC 1.5.1.2
   NAD + L-Proline ⇌ NADH + H+ + 1-Pyrroline-5-carboxylate  (cytosol)

9. L-Proline:NADP+ 5-oxidoreductase, EC 1.5.1.2
   NADP + L-Proline ⇌ NADPH + H+ + 1-Pyrroline-5-carboxylate  (cytosol)

10. Carbamoyl-phosphate:L-ornithine carbamoyltransferase, EC 2.1.3.3
   Ornithine + Carbamoylphosphate → Phosphate + 2 H+ + Citrulline  (cytosol)

11. L-Arginine,NADPH:oxygen oxidoreductase (nitric-oxide-forming), EC 1.14.13.39
   3 NADPH + 4 O2 + 2 L-Arginine + 3 H+ ⇌ 4 H2O + 3 NADP + 2 Citrulline + 2 NO  (cytosol)

12. N2-Acetyl-L-ornithine:L-glutamate N-acetyltransferase, EC 2.3.1.35
   L-Glutamate + N-Acetylornithine ⇌ Ornithine + N-Acetyl-L-glutamate  (cytosol)

13. ATP:N-acetyl-L-glutamate 5-phosphotransferase, EC 2.7.2.8
   ATP + H+ + N-Acetyl-L-glutamate ⇌ ADP + n-acetylglutamyl-phosphate  (cytosol)

14. N-Acetyl-L-glutamate-5-semialdehyde:NADP+ 5-oxidoreductase, EC 1.2.1.38
   NADP + Phosphate + 2-Acetamido-5-oxopentanoate ⇌ NADPH + n-acetylglutamyl-phosphate  (cytosol)

15. N2-Acetyl-L-ornithine:2-oxoglutarate aminotransferase, EC 2.6.1.11
   2-Oxoglutarate + N-Acetylornithine ⇌ L-Glutamate + 2-Acetamido-5-oxopentanoate  (cytosol)

16. ATP:L-glutamate 5-phosphotransferase, EC 2.7.2.11
   ATP + L-Glutamate + H+ ⇌ ADP + L-Glutamyl 5-phosphate  (cytosol)

17. L-Glutamate-5-semialdehyde:NADP+ 5-oxidoreductase (phosphorylationg), EC 1.2.1.41
   NADP + Phosphate + L-Glutamate5-semialdehyde ⇌ NADPH + L-Glutamyl 5-phosphate  (cytosol)

18. Acetyl-CoA:L-glutamate N-acetyltransferase, EC 2.3.1.1
   Acetyl-CoA + L-Glutamate → CoA + H+ + N-Acetyl-L-glutamate  (cytosol)

19. 4-Guanidinobutanamide amidohydrolase, EC 3.5.1.4
   H2O + 4-Guanidinobutanamide → NH3 + 4-Guanidinobutanoate  (cytosol)

20. trans-4-Hydroxy-L-proline:NAD+ 5-oxidoreductase, EC 1.5.1.2, 1.5.1.12
   NAD + trans-4-Hydroxy-L-proline ⇌ NADH + H+ + 3-Hydroxy-L-1-pyrroline-5-carboxylate  (cytosol)

21. trans-4-Hydroxy-L-proline:NADP+ 5-oxidoreductase, EC 1.5.1.2, 1.5.1.12
   NADP + trans-4-Hydroxy-L-proline ⇌ NADPH + H+ + 3-Hydroxy-L-1-pyrroline-5-carboxylate  (cytosol)

22. rxn05124, EC 1.4.3.-
   H2O + O2 + gamma-L-Glutamylputrescine → NH3 + H2O2 + gamma-glutamyl-gamma-butyraldehyde  (cytosol)

Subsystem: Arginine and proline metabolism